Cysteine and methionine metabolism in Christensenella minuta
Subsystem of 626937.26 (emmamglass/ProbioticsAndWomensHealth), a genome-scale metabolic model of Christensenella minuta. It holds 22 reactions and 31 genes.
The model file names no subsystems; reactions are grouped by the subsystem or pathway that their identifiers have in BiGG, VMH, KEGG or MetaCyc, so a group may be only a fragment of its pathway.
Gene identifiers with a prefix, such as cmiu:B1H56_01465, appear to be sequence matches in KEGG and can belong to other species.

1. 3-Mercaptolactate:NAD+ oxidoreductase, EC 1.1.1.27
   3-Mercaptolactate + NAD <-> Mercaptopyruvate + NADH + H+  (cytosol)
   Genes: cmiu:B1H56_01465

2. CGT, EC 2.6.1.1, 2.6.1.3
   L-Glutamate + Mercaptopyruvate <-> 2-Oxoglutarate + L-Cysteine  (cytosol)
   Genes: cmiu:B1H56_14150

3. L-Cysteate:2-oxoglutarate aminotransferase, EC 2.6.1.1
   2-Oxoglutarate + L-Cysteate <-> 3-Sulfopyruvate + L-Glutamate  (cytosol)
   Genes: cmiu:B1H56_14150

4. 3-Sulfino-L-Alanine:2-Oxoglutarate Aminotransferase, EC 2.6.1.1
   2-Oxoglutarate + 3-Sulfinoalanine <-> 3-Sulfinopyruvate + L-Glutamate  (cytosol)
   Genes: cmiu:B1H56_14150

5. L-Cysteine Hydrogen-Sulfide-Lyase (Deaminating; Pyruvate-Forming), EC 4.1.99.1, 4.4.1.1, 4.4.1.28
   L-Cysteine + H2O -> H2S + NH3 + Pyruvate + H+  (cytosol)
   Genes: cmiu:B1H56_13670 or fno:Fnod_0217

6. L-Cystine L-Cysteine-Lyase (Deaminating), EC 4.4.1.1, 4.4.1.8
   L-Cystine + H2O <-> Thiocysteine + NH3 + Pyruvate  (cytosol)
   Genes: cmiu:B1H56_13670 or fno:Fnod_0217

7. Cysteine Synthase, EC 2.5.1.47, 2.5.1.65
   H2S + O-Acetyl-L-serine -> Acetate + L-Cysteine  (cytosol)
   Genes: cmiu:B1H56_02330 or cmiu:B1H56_02410 or cmiu:B1H56_05460 or deu:DBW_0252

8. O-Acetyl-L-Homoserine:Hydrogen Sulfide S-(3-Amino-3-Carboxypropyl)Transferase, EC 2.5.1.49, 4.2.99.10
   O-Acetyl-L-homoserine + H2S -> Acetate + Homocysteine  (cytosol)
   Genes: taz:TREAZ_3199 or cmiu:B1H56_02320 or cmiu:B1H56_07715

9. ADENOSYLHOMOCYSTEINASE-RXN, EC 3.3.1.1
   H2O + S-Adenosyl-homocysteine <-> Homocysteine + Adenosine  (cytosol)
   Genes: cmiu:B1H56_04745

10. 5-Methyltetrahydrofolate:L-homocysteine S-methyltransferase, EC 2.1.1.13
   Homocysteine + 5-Methyltetrahydrofolate <-> L-Methionine + Tetrahydrofolate  (cytosol)
   Genes: cmiu:B1H56_12615 or cmiu:B1H56_02540 or aar:Acear_1072 or ate:Athe_2582

11. Methionine Adenosyltransferase, EC 2.5.1.6
   H2O + ATP + L-Methionine -> Phosphate + PPi + S-Adenosyl-L-methionine + H+  (cytosol)
   Genes: cmiu:B1H56_08775

12. DNA (cytosine-5-)-methyltransferase, EC 2.1.1.37
   S-Adenosyl-L-methionine + DNA cytosine <-> S-Adenosyl-homocysteine + DNA 5-methylcytosine + H+  (cytosol)
   Genes: mbh:MMB_0688 or amij:EQM06_00700 or ebh:BSEPE_1405 or blau:DQQ01_14690 or plh:VT85_23895 or dsw:QR90_05065 or cmiu:B1H56_12290

13. Adenosylmethionine Decarboxylase, EC 4.1.1.50
   S-Adenosyl-L-methionine + H+ -> S-Adenosylmethioninamine + CO2  (cytosol)
   Genes: cmiu:B1H56_09320

14. Putrescine Aminopropyltransferase, EC 2.5.1.16
   Putrescine + S-Adenosylmethioninamine <-> Spermidine + H+ + 5-Methylthioadenosine  (cytosol)
   Genes: cmiu:B1H56_09315

15. S-Adenosylmethioninamine:Spermidine 3-Aminopropyltransferase, EC 2.5.1.16, 2.5.1.22
   Spermine + H+ + 5-Methylthioadenosine <-> Spermidine + S-Adenosylmethioninamine  (cytosol)
   Genes: cmiu:B1H56_09315

16. L-Methionine methanethiol-lyase (deaminating), EC 4.4.1.11
   H2O + L-Methionine -> MTTL + NH3 + 2-Oxobutyrate  (cytosol)
   Genes: rfr:Rfer_4139

17. 5-Methylthio-5-deoxy-D-ribose-1-phosphate ketol-isomerase, EC 5.3.1.23
   methylthioribose-1-phosphate <-> methylthioribulose-1-phosphate  (cytosol)
   Genes: cmiu:B1H56_02705

18. Beta-cystathionase, EC 4.4.1.8
   (2R)-2-azaniumyl-4-{[(2R)-2-azaniumyl-2-carboxylatoethyl]sulfanyl}butanoate + H2O -> NH3 + Pyruvate + Homocysteine  (cytosol)
   Genes: cmiu:B1H56_13670 or fno:Fnod_0217

19. Serine Acetyltransferase, EC 2.3.1.30
   L-Serine + Acetyl-CoA <-> CoA + O-Acetyl-L-serine  (cytosol)
   Genes: cmiu:B1H56_05480

20. S-Methyl-5'-Thioadenosine:Phosphate S-Methyl-5-Thio-Alpha-D-Ribosyl-Transferase, EC 2.4.2.28
   methylthioribose-1-phosphate + Adenine -> 5-Methylthioadenosine + Phosphate  (cytosol)
   Genes: tmr:Tmar_1098

21. Homoserine O-Succinyltransferase, EC 2.3.1.46
   L-Homoserine + Succinyl-CoA -> O-Succinyl-L-homoserine + CoA  (cytosol)
   Genes: cmiu:B1H56_05465

22. Acetyl-CoA:L-homoserine O-acetyltransferase, EC 2.3.1.31
   Acetyl-CoA + L-Homoserine -> CoA + O-Acetyl-L-homoserine  (cytosol)
   Genes: cmiu:B1H56_05465